Path2Models BMID000000142049: Lysine degradation
Organism: Streptococcus equi subsp. zooepidemicus (strain MGCS10565)
1 reaction and 2 genes.
The model assigns no subsystems; reactions are grouped by the KEGG pathway of their KEGG reaction, so a group may be only a fragment of its pathway. Arrows are two-way because the pipeline did not curate directions.

1. Acetyl-CoA:acetyl-CoA C-acetyltransferase, EC 2.3.1.16, 2.3.1.9
   CoA + acetoacetyl-CoA(4-) <=> 2 acetyl-CoA(4-)  (intracellular)
   Genes: Sez_1399 or Sez_1437

Genes: Sez_1399, Sez_1437